Organism: Bos taurus
Category: Metabolic
Propagated by homology from PW016350

## Reactions
1. L-Serine + PC(20:2(11Z,14Z)/20:4(5Z,8Z,11Z,14Z)) => Choline + PS(20:2(11Z,14Z)/20:4(5Z,8Z,11Z,14Z)); catalysed by Phosphatidylserine synthase 1 (PTDSS1); EC 2.7.8.-
2. Transport: PS(20:2(11Z,14Z)/20:4(5Z,8Z,11Z,14Z)) [Endoplasmic Reticulum Membrane] => PS(20:2(11Z,14Z)/20:4(5Z,8Z,11Z,14Z)) [Mitochondrial Inner Membrane]
3. PS(20:2(11Z,14Z)/20:4(5Z,8Z,11Z,14Z)) => PE(20:2(11Z,14Z)/20:4(5Z,8Z,11Z,14Z)) + Carbon dioxide; catalysed by Phosphatidylserine decarboxylase proenzyme, mitochondrial (PISD)
4. Transport: PE(20:2(11Z,14Z)/20:4(5Z,8Z,11Z,14Z)) [Endoplasmic Reticulum Membrane] => PE(20:2(11Z,14Z)/20:4(5Z,8Z,11Z,14Z)) [Mitochondrial Inner Membrane]
5. Ethanolamine + Adenosine triphosphate => Adenosine diphosphate + Hydrogen Ion + O-Phosphoethanolamine; catalysed by Choline kinase alpha (CHKA); EC 2.7.1.82
6. Cytidine triphosphate + O-Phosphoethanolamine => CDP-Ethanolamine + Pyrophosphate; catalysed by Ethanolamine-phosphate cytidylyltransferase (PCYT2); EC 2.7.7.14
7. CDP-Ethanolamine + DG(20:2(11Z,14Z)/20:4(5Z,8Z,11Z,14Z)/0:0) => Cytidine monophosphate + PE(20:2(11Z,14Z)/20:4(5Z,8Z,11Z,14Z)); catalysed by Ethanolaminephosphotransferase 1 (SELENOI)

## Linked pathways
Phosphatidylcholine Biosynthesis via PC(20:2(11Z,14Z)/20:4(5Z,8Z,11Z,14Z))

## Proteins
Phosphatidylserine decarboxylase proenzyme, mitochondrial (PISD, Q58DH2); Ethanolamine-phosphate cytidylyltransferase (PCYT2, Q5EA75); Choline kinase alpha (CHKA, F1MI39); Phosphatidylserine synthase 1 (PTDSS1, Q2KHY9); Ethanolaminephosphotransferase 1 (SELENOI, Q17QM4)

## Metabolites
Adenosine diphosphate; Adenosine triphosphate; CDP-Ethanolamine; Carbon dioxide; Choline; Cytidine monophosphate; Cytidine triphosphate; DG(20:2(11Z,14Z)/20:4(5Z,8Z,11Z,14Z)/0:0); Ethanolamine; Hydrogen Ion; L-Serine; O-Phosphoethanolamine; PC(20:2(11Z,14Z)/20:4(5Z,8Z,11Z,14Z)); PE(20:2(11Z,14Z)/20:4(5Z,8Z,11Z,14Z)); PS(20:2(11Z,14Z)/20:4(5Z,8Z,11Z,14Z)); Pyrophosphate

## Summary
Phosphatidylethanolamines (PE) are a class of phospholipids that incorporate a phosphoric acid headgroup into a diacylglycerol backbone. They are the second most abundant phospholipid in eukaryotic cell membranes, and contrary to phosphatidylcholine, it is concentrated with phosphatidylserine in the cell membrane's inner leaflet. In the visualization, all enzymes that are dark green in colour are membrane-localized. The first pathway synthesizes phosphatidylethanolamine from ethanolamine via the Kennedy pathway. First, the cytosol-localized enzyme choline/ethanolamine kinase catalyzes the conversion of choline into phosphocholine. Second, choline-phosphate cytidylyltransferase, localized to the endoplasmic reticulum membrane, catalyzes the conversion of phosphocholine to CDP-choline. Last, choline/ethanolaminephosphotransferase catalyzes phosphatidylcholine biosynthesis from CDP-choline. It requires either magnesium or manganese ions as cofactors. Phosphatidylethanolamine is also synthesized from phosphatidylserine at the mitochondrial inner membrane by phosphatidylserine decarboxylase. Phosphatidylserine, itself, is synthesized using a base-exchange reaction with phosphatidylcholine. This reaction is catalyzed by phosphatidylserine synthase which is located in the endoplasmic reticulum membrane.

Pathway: Phosphatidylethanolamine Biosynthesis PE(20:2(11Z,14Z)/20:4(5Z,8Z,11Z,14Z)) (SMP0082556, PW083574)